Purine synthesis in Salmonella enterica subsp enterica serovar Enteritidis str 33944
Subsystem of AGORA2 Salmonella enterica subsp enterica serovar Enteritidis str 33944, a genome-scale metabolic model of Salmonella enterica subsp enterica serovar Enteritidis str 33944, version 2.01. It holds 13 reactions and 20 genes.

1. adenylsuccinate lyase (ADSL1r), EC 4.3.2.2
   N6-(1,2-Dicarboxyethyl)-AMP ⇌ AMP + Fumarate  (cytosol)
   Genes: (SEEE3944_RS42675 or WP_001726793.1) or (SEEE3944_RS42675 or WP_001726793.1)

2. adenylosuccinate lyase (ADSL2r), EC 4.3.2.2
   (S)-2-[5-Amino-1-(5-phospho-D-ribosyl)imidazole-4-carboxamido]succinate ⇌ 5-Amino-1-(5-Phospho-D-ribosyl)imidazole-4-carboxamide + Fumarate  (cytosol)
   Genes: (SEEE3944_RS42675 or WP_001726793.1) or (SEEE3944_RS42675 or WP_001726793.1)

3. Phosphoribosylaminoimidazolecarboxamide Formyltransferase (AICART), EC 2.1.2.3
   10-Formyltetrahydrofolate + 5-Amino-1-(5-Phospho-D-ribosyl)imidazole-4-carboxamide ⇌ 5-Formamido-1-(5-phospho-D-ribosyl)imidazole-4-carboxamide + 5,6,7,8-Tetrahydrofolate  (cytosol)
   Genes: SEEE3944_RS33175 and SEEE3944_RS33175

4. IMP Cyclohydrolase (IMPC), EC 2.1.2.3, 3.5.4.10
   H2O + IMP ⇌ 5-Formamido-1-(5-phospho-D-ribosyl)imidazole-4-carboxamide  (cytosol)
   Genes: SEEE3944_RS33175 and SEEE3944_RS33175

5. Glutamine Phosphoribosyldiphosphate Amidotransferase (GLUPRT), EC 2.4.2.14
   L-glutamine + H2O + 5-Phospho-alpha-D-ribose 1-diphosphate → L-glutamate + Diphosphate + 5-Phospho-beta-D-ribosylamine  (cytosol)
   Genes: (WP_000334205.1 or SEEE3944_RS30205) or SEEE3944_RS38290

6. phosphoribosylglycinamide synthetase (PRAGS), EC 6.3.4.13
   ATP + Glycine + 5-Phospho-beta-D-ribosylamine → ADP + N1-(5-Phospho-D-ribosyl)glycinamide + H+ + phosphate  (cytosol)
   Genes: SEEE3944_RS33180 or WP_000866765.1

7. phosphoribosylglycinamide formyltransferase, irreversible (GARFTi), EC 2.1.2.2
   10-Formyltetrahydrofolate + N1-(5-Phospho-D-ribosyl)glycinamide → N2-Formyl-N1-(5-phospho-D-ribosyl)glycinamide + H+ + 5,6,7,8-Tetrahydrofolate  (cytosol)
   Genes: (WP_001028590.1 or SEEE3944_RS40645) or (WP_001028590.1 or SEEE3944_RS40645)

8. Phosphoribosylformylglycinamidine Synthase (PRFGS), EC 6.3.5.3
   ATP + N2-Formyl-N1-(5-phospho-D-ribosyl)glycinamide + L-glutamine + H2O → ADP + 2-(Formamido)-N1-(5-phospho-D-ribosyl)acetamidine + L-glutamate + H+ + phosphate  (cytosol)
   Genes: SEEE3944_RS33375 and SEEE3944_RS33375 and unknown gene

9. phosphoribosylaminoimidazole synthase (PRAIS), EC 6.3.3.1
   ATP + 2-(Formamido)-N1-(5-phospho-D-ribosyl)acetamidine → ADP + 5-amino-1-(5-phospho-D-ribosyl)imidazole + 2 H+ + phosphate  (cytosol)
   Genes: (SEEE3944_RS48095 or SEEE3944_RS40640 or WP_000130476.1) or (WP_000130476.1 or SEEE3944_RS48095 or SEEE3944_RS40640)

10. Phosphoribosylaminoimidazole carboxylase (AIRC4), EC 4.1.1.21
   5-amino-1-(5-phospho-D-ribosyl)imidazole + ATP + Bicarbonate → 5-amino-1-(5-phospho-D-ribosyl)imidazole-4-carboxylate + ADP + H+ + phosphate  (cytosol)
   Genes: SEEE3944_RS41420 and SEEE3944_RS41425

11. phosphoribosylaminoimidazolesuccinocarboxamide synthase (PRASCSi), EC 6.3.2.6
   5-amino-1-(5-phospho-D-ribosyl)imidazole-4-carboxylate + L-aspartate + ATP → (S)-2-[5-Amino-1-(5-phospho-D-ribosyl)imidazole-4-carboxamido]succinate + ADP + H+ + phosphate  (cytosol)
   Genes: SEEE3944_RS40570 or (SEEE3944_RS48095 or SEEE3944_RS40640 or WP_000130476.1)

12. GAR transformylase-T (GART), EC 2.1.2.-
   ATP + Formate + N1-(5-Phospho-D-ribosyl)glycinamide → ADP + N2-Formyl-N1-(5-phospho-D-ribosyl)glycinamide + H+ + phosphate  (cytosol)
   Genes: SEEE3944_RS27545 or WP_000173418.1

13. Insosine Kinase (INSK), EC 2.7.1.73
   ATP + Inosine → ADP + H+ + IMP  (cytosol)
   Genes: SEEE3944_RS41225